putrescine degradation IV in an organism or community that the file does not name
Subsystem of SGB_006 (petemeng/metagenomics-best-practices), a genome-scale metabolic model of an organism or community that the file does not name. It holds 3 reactions and 8 genes.

1. 3-aminopropanal:NAD+ oxidoreductase (rxn00653_c0), EC 1.2.1.3
   2 H+ + NADH + beta-Alanine <=> H2O + NAD + 3-Aminopropanal  (cytosol)
   Genes: SGB_006__k141_11288_1 or SGB_006__k141_14579_1 or SGB_006__k141_28413_9 or SGB_006__k141_37182_3 or SGB_006__k141_39141_5 or SGB_006__k141_42288_2 or SGB_006__k141_51712_3

2. 4-aminobutanal:NAD+ 1-oxidoreductase (rxn01851_c0), EC 1.2.1.3
   H2O + NAD + 4-Aminobutanal => 2 H+ + NADH + GABA  (cytosol)
   Genes: SGB_006__k141_11288_1 or SGB_006__k141_14579_1 or SGB_006__k141_28413_9 or SGB_006__k141_37182_3 or SGB_006__k141_39141_5 or SGB_006__k141_42288_2 or SGB_006__k141_51712_3

3. 1-pyrroline dehydrogenase (rxn13788_c0), EC 1.2.1.19
   2 H2O + NAD + 1-Pyrroline => 2 H+ + NADH + GABA  (cytosol)
   Genes: SGB_006__k141_14579_1 or SGB_006__k141_37182_3 or SGB_006__k141_39141_5 or SGB_006__k141_42288_2 or SGB_006__k141_51712_1 or SGB_006__k141_51712_3

Genes: SGB_006__k141_11288_1, SGB_006__k141_14579_1, SGB_006__k141_28413_9, SGB_006__k141_37182_3, SGB_006__k141_39141_5, SGB_006__k141_42288_2, SGB_006__k141_51712_3, SGB_006__k141_51712_1